pentose phosphate pathway (partial) in an organism or community that the file does not name
Subsystem of filtered-Reactions.tbl (DriesClose/Validation-PaRMMoSaHN), a genome-scale metabolic model of an organism or community that the file does not name. It holds 11 reactions and 2 genes.

reaction | equation | compartment | EC | gene rule | PMID
D-Ribulose-5-phosphate 3-epimerase | D-Ribulose5-phosphate <=> D-Xylulose5-phosphate | cytosol | 5.1.3.1 | KDHFCO_11400 | -
D-Fructose 6-phosphate:D-glyceraldehyde-3-phosphate glycolaldehyde transferase | D-fructose-6-phosphate + Glyceraldehyde3-phosphate <=> D-Xylulose5-phosphate + D-Erythrose4-phosphate | cytosol | 2.2.1.1 | KDHFCO_04545 | -
Sedoheptulose-7-phosphate:D-glyceraldehyde-3-phosphate glycolaldehyde transferase | Glyceraldehyde3-phosphate + Sedoheptulose7-phosphate <=> ribose-5-phosphate + D-Xylulose5-phosphate | cytosol | 2.2.1.1 | KDHFCO_04545 | -
sedoheptulose-7-phosphate:D-glyceraldehyde-3-phosphate glycolaldehydetransferase | ribose-5-phosphate + Aminofructose 6-phosphate <=> Sedoheptulose7-phosphate + Iminoerythrose 4-phosphate | cytosol | 2.2.1.1 | KDHFCO_04545 | -
D-Sedoheptulose-7-phosphate:thiamin diphosphate glycolaldehydetransferase | TPP + Sedoheptulose7-phosphate <=> ribose-5-phosphate + 2-(1,2-Dihydroxyethyl)-TPP | cytosol | 2.2.1.1 | KDHFCO_04545 | -
D-xylulose-5-phosphate:thiamin diphosphate glycolaldehydetransferase | TPP + D-Xylulose5-phosphate <=> Glyceraldehyde3-phosphate + 2-(1,2-Dihydroxyethyl)-TPP | cytosol | 2.2.1.1 | KDHFCO_04545 | -
Sedoheptulose-7-phosphate:D-glyceraldehyde-3-phosphate glycolaldehyde transferase | Glyceraldehyde3-phosphate + Sedoheptulose7-phosphate <=> D-Xylulose5-phosphate + alpha-D-Ribose 5-phosphate | cytosol | 2.2.1.1 | KDHFCO_04545 | -
beta-D-Fructose 6-phosphate:D-glyceraldehyde-3-phosphate glycolaldehyde transferase | Glyceraldehyde3-phosphate + 6-O-phosphonato-beta-D-fructofuranose <=> D-Xylulose5-phosphate + D-Erythrose4-phosphate | cytosol | 2.2.1.1 | KDHFCO_04545 | -
sedoheptulose-7-phosphate:D-glyceraldehyde-3-phosphate glycolaldehydetransferase | Aminofructose 6-phosphate + alpha-D-Ribose 5-phosphate <=> Sedoheptulose7-phosphate + Iminoerythrose 4-phosphate | cytosol | 2.2.1.1 | KDHFCO_04545 | -
D-Sedoheptulose-7-phosphate:thiamin diphosphate glycolaldehydetransferase | TPP + Sedoheptulose7-phosphate <=> 2-(1,2-Dihydroxyethyl)-TPP + alpha-D-Ribose 5-phosphate | cytosol | 2.2.1.1 | KDHFCO_04545 | -
Ribulose Phosphate 3 Epimerase | L-ribulose-5-phosphate <=> L-Xylulose 5-phosphate | cytosol | 5.1.3.1 | KDHFCO_11400 | -